SRR9275468.asm1 (Gibbons-Lab/2021_microbiome_course_data): Transport of unknown mechanism
Organism: an organism or community that the file does not name
8 reactions and 1 gene.
The model file names no subsystems; reactions are grouped by the subsystem or pathway that their identifiers have in BiGG, VMH, KEGG or MetaCyc, so a group may be only a fragment of its pathway.

reaction | equation | compartment | EC | gene rule | PMID
ADtr: Acetamide transport, extracellular | Acetamide [extracellular space] => Acetamide [cytosol] | several | - | - | -
AM2Et | 2-Aminoethylphosphonate [extracellular space] => 2-Aminoethylphosphonate [cytosol] | several | - | - | -
BTNTe: Release of biotin across the basolatral membrane | Biotin [cytosol] <=> Biotin [extracellular space] | several | - | - | -
DH23t | 2,3-Dihydroxybenzoate [cytosol] + H+ [cytosol] => 2,3-dihydroxybenzoate [extracellular space] | several | - | - | -
DHPt | 4,5-dihydroxy-2,3-pentanedione [cytosol] => 4,5-dihydroxy-2,3-pentanedione [extracellular space] | several | - | - | -
HAMt | Hydroxylamine [extracellular space] => Hydroxylamine [cytosol] | several | - | - | -
IBTOLt | Isobutanol [cytosol] => Isobutanol [extracellular space] | several | - | - | -
PIt: Inorganic phosphate exchange, diffusion | Phosphate [cytosol] => Phosphate [extracellular space] | several | - | k79_384_7 | -